Nostoc-punctiforme (paromita98/RECONSTRUCTION-OF-GENOME-SCALE-METABOLIC-MODEL): diacylglycerol and triacylglycerol biosynthesis
Organism: Nostoc punctiforme
17 reactions and 1 gene.

reaction | equation | compartment | EC | gene rule | PMID
rxn06141_c0: Acyl-CoA:2-acyl-sn-glycerol-3-phosphate O-acyltransferase | Acyl-CoA + 2-Acyl-sn-glycerol 3-phosphate → H+ + CoA + 1,2-diacyl-sn-glycerol 3-phosphate | cytosol | 2.3.1.51 | NC_010628_1_4930731_4930063 | -
rxn08083_c0: 1-tetradecanoyl-sn-glycerol 3-phosphate O-acyltransferase (n-C12:0) | H+ + Dodecanoyl-ACP + 1-dodecanoyl-sn-glycerol 3-phosphate → ACP + 1,2-didodecanoyl-sn-glycerol 3-phosphate | cytosol | 2.3.1.51 | NC_010628_1_4930731_4930063 | -
rxn08084_c0: 1-tetradecanoyl-sn-glycerol 3-phosphate O-acyltransferase (n-C14:0) | H+ + Myristoyl-ACP + 1-tetradecanoyl-sn-glycerol 3-phosphate ⇌ ACP + 1,2-ditetradecanoyl-sn-glycerol 3-phosphate | cytosol | 2.3.1.51 | NC_010628_1_4930731_4930063 | -
rxn08085_c0: 1-tetradec-7-enoyl-sn-glycerol 3-phosphate O-acyltransferase (n-C14:1) | Tetradecenoyl-ACP + 1-tetradec-7-enoyl-sn-glycerol 3-phosphate → ACP + 1,2-ditetradec-7-enoyl-sn-glycerol 3-phosphate | cytosol | 2.3.1.51 | NC_010628_1_4930731_4930063 | -
rxn08086_c0: 1-hexadecanoyl-sn-glycerol 3-phosphate O-acyltransferase (n-C16:0) | Palmitoyl-ACP + 1-hexadecanoyl-sn-glycerol 3-phosphate → ACP + 1,2-dihexadecanoyl-sn-glycerol 3-phosphate | cytosol | 2.3.1.51 | NC_010628_1_4930731_4930063 | -
rxn08087_c0: 1-hexadec-7-enoyl-sn-glycerol 3-phosphate O-acyltransferase (n-C16:1) | Hexadecenoyl-ACP + 1-hexadec-9-enoyl-sn-glycerol 3-phosphate → ACP + 1,2-dihexadec-9-enoyl-sn-glycerol 3-phosphate | cytosol | 2.3.1.51 | NC_010628_1_4930731_4930063 | -
rxn08088_c0: 1-octadecanoyl-sn-glycerol 3-phosphate O-acyltransferase (n-C18:0) | H+ + Octadecanoyl-ACP + 1-octadecanoyl-sn-glycerol 3-phosphate → ACP + 1,2-dioctadecanoyl-sn-glycerol 3-phosphate | cytosol | 2.3.1.51 | NC_010628_1_4930731_4930063 | -
rxn08089_c0: 1-octadec-7-enoyl-sn-glycerol 3-phosphate O-acyltransferase (n-C18:1) | Octadecenoyl-ACP + 1-octadec-11-enoyl-sn-glycerol 3-phosphate → ACP + 1,2-dioctadec-11-enoyl-sn-glycerol 3-phosphate | cytosol | 2.3.1.51 | NC_010628_1_4930731_4930063 | -
rxn10211_c0: palmitoyl-1-acylglycerol-3-phosphate O-acyltransferase | Palmitoyl-CoA + 1-hexadecanoyl-sn-glycerol 3-phosphate → CoA + 1,2-dihexadecanoyl-sn-glycerol 3-phosphate | cytosol | 2.3.1.51 | NC_010628_1_4930731_4930063 | -
rxn10212_c0: myristoyl-1-acylglycerol-3-phosphate O-acyltransferase | H+ + Myristoyl-CoA + 1-tetradecanoyl-sn-glycerol 3-phosphate → CoA + 1,2-ditetradecanoyl-sn-glycerol 3-phosphate | cytosol | 2.3.1.51 | NC_010628_1_4930731_4930063 | -
rxn10213_c0: stearoyl-1-acylglycerol-3-phosphate O-acyltransferase | H+ + strcoa + 1-octadecanoyl-sn-glycerol 3-phosphate → CoA + 1,2-dioctadecanoyl-sn-glycerol 3-phosphate | cytosol | 2.3.1.51 | NC_010628_1_4930731_4930063 | -
rxn10214_c0: isoheptadecanoyl-1-acylglycerol-3-phosphate O-acyltransferase | fa11coa + 1-isoheptadecanoyl-sn-glycerol 3-phosphate → H+ + CoA + 1,2-diisoheptadecanoyl-sn-glycerol 3-phosphate | cytosol | 2.3.1.51 | NC_010628_1_4930731_4930063 | -
rxn10215_c0: anteisoheptadecanoyl-1-acylglycerol-3-phosphate O-acyltransferase | fa12coa + 1-anteisoheptadecanoyl-sn-glycerol 3-phosphate → H+ + CoA + 1,2-dianteisoheptadecanoyl-sn-glycerol 3-phosphate | cytosol | 2.3.1.51 | NC_010628_1_4930731_4930063 | -
rxn10216_c0: isotetradecanoyl-1-acylglycerol-3-phosphate O-acyltransferase | fa1coa + 1-isotetradecanoyl-sn-glycerol 3-phosphate → H+ + CoA + 1,2-diisotetradecanoyl-sn-glycerol 3-phosphate | cytosol | 2.3.1.51 | NC_010628_1_4930731_4930063 | -
rxn10217_c0: isopentadecanoyl-1-acylglycerol-3-phosphate O-acyltransferase | fa3coa + 1-isopentadecanoyl-sn-glycerol 3-phosphate → H+ + CoA + 1,2-diisopentadecanoyl-sn-glycerol 3-phosphate | cytosol | 2.3.1.51 | NC_010628_1_4930731_4930063 | -
rxn10218_c0: anteisopentadecanoyl-1-acylglycerol-3-phosphate O-acyltransferase | fa4coa + 1-anteisopentadecanoyl-sn-glycerol 3-phosphate → H+ + CoA + 1,2-dianteisopentadecanoyl-sn-glycerol 3-phosphate | cytosol | 2.3.1.51 | NC_010628_1_4930731_4930063 | -
rxn10219_c0: isohexadecanoyl-1-acylglycerol-3-phosphate O-acyltransferase | fa6coa + 1-isohexadecanoyl-sn-glycerol 3-phosphate → H+ + CoA + 1,2-diisohexadecanoyl-sn-glycerol 3-phosphate | cytosol | 2.3.1.51 | NC_010628_1_4930731_4930063 | -